Lactobacillus plantarum strain FlyG11.1.6 (Tjmoutinho/Lactobacillus): Biosynthesis of unsaturated fatty acids
Organism: Lactiplantibacillus plantarum
10 reactions and 1 gene.
The model file names no subsystems; reactions are grouped by the subsystem or pathway that their identifiers have in BiGG, VMH, KEGG or MetaCyc, so a group may be only a fragment of its pathway.

1. rxn11713, EC 3.1.2.2
   H2O + alpha-Linolenoyl-CoA ⇌ CoA + 2 H+ + Linolenate  (cytosol)
   Genes: 1590_._613_._peg_._957

2. rxn11714, EC 3.1.2.2
   H2O + (5Z,8Z,11Z,14Z,17Z)-Icosapentaenoyl-CoA ⇌ CoA + 2 H+ + Eicosapentaenoic acid  (cytosol)
   Genes: 1590_._613_._peg_._957

3. Linoleoyl-CoA hydrolase, EC 3.1.2.-, 3.1.2.2
   H2O + Linoleoyl-CoA ⇌ CoA + 2 H+ + Linoleate  (cytosol)
   Genes: 1590_._613_._peg_._957

4. Oleoyl-CoA hydrolase, EC 3.1.2.-, 3.1.2.2
   H2O + Oleoyl-CoA ⇌ CoA + 2 H+ + Oleate  (cytosol)
   Genes: 1590_._613_._peg_._957

5. rxn11718, EC 3.1.2.2
   H2O + Arachidonyl-CoA ⇌ CoA + 2 H+ + Arachidonate  (cytosol)
   Genes: 1590_._613_._peg_._957

6. Icosanoyl-CoA hydrolase, EC 3.1.2.2
   H2O + Icosanoyl-CoA ⇌ CoA + 2 H+ + Arachidic acid  (cytosol)
   Genes: 1590_._613_._peg_._957

7. rxn11715, EC 3.1.2.2
   H2O + (4Z,7Z,10Z,13Z,16Z,19Z)-Docosahexaenoyl-CoA ⇌ CoA + 2 H+ + Docosahexaenoic acid  (cytosol)
   Genes: 1590_._613_._peg_._957

8. Stearoyl-CoA hydrolase, EC 3.1.2.2
   H2O + strcoa ⇌ CoA + H+ + ocdca  (cytosol)
   Genes: 1590_._613_._peg_._957

9. rxn11717, EC 3.1.2.2
   H2O + 8,11,14-Icosatrienoyl-CoA ⇌ CoA + 2 H+ + 8,11,14-Icosatrienoate  (cytosol)
   Genes: 1590_._613_._peg_._957

10. rxn11716, EC 3.1.2.2
   H2O + gamma-Linolenoyl-CoA ⇌ CoA + 2 H+ + Gamolenic acid  (cytosol)
   Genes: 1590_._613_._peg_._957